Pathway: Phosphotransferase system (PTS) - Paenibacillus sp. lzh-N1
KEGG pathway plzh02060
Organism: Paenibacillus sp. lzh-N1 (Prokaryotes > Bacteria > Bacilli > Paenibacillus)
Projected from a reference pathway through KEGG orthologs, so not all of it need apply to this organism.
Class: Environmental Information Processing > Membrane transport

The phosphoenolpyruvate (PEP)-dependent phosphotransferase system (PTS) is a major mechanism used by bacteria for uptake of carbohydrates, particularly hexoses, hexitols, and disaccharides, where the source of energy is from PEP. The PTS consists of two general components, enzyme I (EI) and histidine phosphocarrier protein (HPr), and of membrane-bound sugar specific permeases (enzymes II). Each enzyme II (EII) complex consists of one or two hydrophobic integral membrane domains (domains C and D) and two hydrophilic domains (domains A and B). EII complexes may exist as distinct proteins or as a single multidomain protein. The PTS catalyzes the uptake of carbohydrates and their conversion into their respective phosphoesters during transport. There are four successive phosphoryl transfers in the PTS. Initial autophosphorylation of EI, using PEP as a substrate, is followed by transfer of the phosphoryl group from EI to HPr. EIIA catalyzes the self-phosphoryl transfer from HPr after which the phosphoryl group is transferred to histidine or cysteine residues of EIIB. The sugar is transported through the membrane-bound EIIC and is phosphorylated by the appropriate sugar-specific EIIB.

[Interactions and regulation (reference wiring, genes placed by orthology)]
ptsP activates C0638_14595 [ptsH]/C0638_17480 [ptsH] by phosphorylation.
C0638_14595 [ptsH]/C0638_17480 [ptsH] activates C0638_07185 [crr], C0638_13905 [nagE], C0638_02280 [scrA]/C0638_04020 [scrA]/C0638_06245 [scrA], C0638_00985 [bglF] group (C0638_00985 [bglF], C0638_00995 [bglF], C0638_12720 [bglF], C0638_13425 [bglF], C0638_13835 [bglF], C0638_15485 [bglF], C0638_24620 [bglF]), the complex of C0638_04530 [treB] + C0638_07185 [crr], the complex of celB/C0638_12670 [celB]/C0638_13390 [celB] + C0638_08695 [celA]/C0638_12675 [celA]/C0638_13380 [celA] + C0638_08700 [celC]/C0638_12680 [celC]/C0638_13395 [celC], C0638_14635 [cmtB]/C0638_14625 [mtlA], the complex of C0638_05475 [manZ] + C0638_05480 [manY] + C0638_05490 [manXa]/C0638_05485 [manX], C0638_15005 [ulaA], C0638_14590 [ptsG]/C0638_17400 [ptsG] and C0638_08255 [manP] by phosphorylation.
C0638_07185 [crr] is linked to D-Glucose 6-phosphate (relation type not given).
The complex of C0638_05475 [manZ] + C0638_05480 [manY] + C0638_05490 [manXa]/C0638_05485 [manX] is linked to D-Mannose 6-phosphate (relation type not given).
C0638_14590 [ptsG]/C0638_17400 [ptsG] is linked to D-Glucose 6-phosphate (relation type not given).
C0638_13905 [nagE] is linked to N-Acetyl-D-glucosamine 6-phosphate (relation type not given).
C0638_07185 [crr] is linked to Maltose 6'-phosphate/D-Glucose 6-phosphate (relation type not given).
C0638_00985 [bglF] group is linked to Arbutin 6-phosphate/Salicin 6-phosphate (relation type not given).
C0638_02280 [scrA]/C0638_04020 [scrA]/C0638_06245 [scrA] is linked to Sucrose 6-phosphate (relation type not given).
C0638_07185 [crr] is linked to Arbutin 6-phosphate/Salicin 6-phosphate/6-Phospho-beta-D-glucosyl-(1,4)-D-glucose (relation type not given).
C0638_07185 [crr] is linked to N-Acetylmuramic acid 6-phosphate (relation type not given).
The complex of C0638_04530 [treB] + C0638_07185 [crr] is linked to alpha,alpha'-Trehalose 6-phosphate (relation type not given).
C0638_08255 [manP] activates D-Mannose 6-phosphate by phosphorylation.
C0638_14635 [cmtB]/C0638_14625 [mtlA] is linked to D-Mannitol 1-phosphate (relation type not given).
C0638_15005 [ulaA] is linked to L-Ascorbate 6-phosphate (relation type not given).
The complex of celB/C0638_12670 [celB]/C0638_13390 [celB] + C0638_08695 [celA]/C0638_12675 [celA]/C0638_13380 [celA] + C0638_08700 [celC]/C0638_12680 [celC]/C0638_13395 [celC] is linked to N,N'-Diacetylchitobiose 6'-phosphate/6-Phospho-beta-D-glucosyl-(1,4)-D-glucose (relation type not given).
C0638_14595 [ptsH]/C0638_17480 [ptsH] activates C0638_24645 [fruA] by phosphorylation.
D-Glucose is linked to C0638_07185 [crr] (relation type not given).
D-Mannose is linked to the complex of C0638_05475 [manZ] + C0638_05480 [manY] + C0638_05490 [manXa]/C0638_05485 [manX] (relation type not given).
pfkB is linked to beta-D-Fructose 1,6-bisphosphate (relation type not given).
N-Acetyl-D-glucosamine is linked to C0638_13905 [nagE] (relation type not given).
Maltose/D-Glucose is linked to C0638_07185 [crr] (relation type not given).
D-Glucose/D-Glucoside is linked to C0638_14590 [ptsG]/C0638_17400 [ptsG] (relation type not given).
Sucrose is linked to C0638_02280 [scrA]/C0638_04020 [scrA]/C0638_06245 [scrA] (relation type not given).
Arbutin/Salicin is linked to C0638_00985 [bglF] group (relation type not given).
Arbutin/Salicin/Cellobiose is linked to C0638_07185 [crr] (relation type not given).
alpha,alpha-Trehalose is linked to the complex of C0638_04530 [treB] + C0638_07185 [crr] (relation type not given).
N-Acetylmuramate is linked to C0638_07185 [crr] (relation type not given).
Mannitol is linked to C0638_14635 [cmtB]/C0638_14625 [mtlA] (relation type not given).
D-Mannose activates C0638_08255 [manP] by phosphorylation.
Ascorbate is linked to C0638_15005 [ulaA] (relation type not given).
Cellobiose/Chitobiose is linked to the complex of celB/C0638_12670 [celB]/C0638_13390 [celB] + C0638_08695 [celA]/C0638_12675 [celA]/C0638_13380 [celA] + C0638_08700 [celC]/C0638_12680 [celC]/C0638_13395 [celC] (relation type not given).

[Genes]
C0638_00985: beta-glucoside PTS system EIICBA component [K02757; EC 2.7.1.-]
C0638_00995: beta-glucoside PTS system EIICBA component [K02757; EC 2.7.1.-]
C0638_02280: sucrose PTS system EIIBCA or EIIBC component [K02810; EC 2.7.1.211]
C0638_04020: sucrose PTS system EIIBCA or EIIBC component [K02810; EC 2.7.1.211]
C0638_04530: trehalose PTS system EIIBC or EIIBCA component [K02819; EC 2.7.1.201]
C0638_05475: mannose PTS system EIID component [K02796]
C0638_05480: mannose PTS system EIIC component [K02795]
C0638_05485: mannose PTS system EIIAB component [K02794; EC 2.7.1.191]
C0638_05490: mannose PTS system EIIA component [K02793; EC 2.7.1.191]
C0638_06245: sucrose PTS system EIIBCA or EIIBC component [K02810; EC 2.7.1.211]
C0638_06440: maltose PTS system EIICB or EIICBA component [K20108; EC 2.7.1.208]
C0638_07185: sugar PTS system EIIA component [K02777; EC 2.7.1.-]
C0638_08255: mannose PTS system EIIBCA component [K25814; EC 2.7.1.191]
C0638_08695: cellobiose PTS system EIIB component [K02760; EC 2.7.1.196, 2.7.1.205]
C0638_08700: cellobiose PTS system EIIA component [K02759; EC 2.7.1.196, 2.7.1.205]
celB (C0638_08705): PTS system, cellobiose-specific IIC component [K02761]
C0638_12670: cellobiose PTS system EIIC component [K02761]
C0638_12675: cellobiose PTS system EIIB component [K02760; EC 2.7.1.196, 2.7.1.205]
C0638_12680: cellobiose PTS system EIIA component [K02759; EC 2.7.1.196, 2.7.1.205]
C0638_12720: beta-glucoside PTS system EIICBA component [K02757; EC 2.7.1.-]
C0638_13380: cellobiose PTS system EIIB component [K02760; EC 2.7.1.196, 2.7.1.205]
C0638_13390: cellobiose PTS system EIIC component [K02761]
C0638_13395: cellobiose PTS system EIIA component [K02759; EC 2.7.1.196, 2.7.1.205]
C0638_13425: beta-glucoside PTS system EIICBA component [K02757; EC 2.7.1.-]
C0638_13835: beta-glucoside PTS system EIICBA component [K02757; EC 2.7.1.-]
C0638_13905: N-acetylglucosamine PTS system EIICBA or EIICB component [K02804; EC 2.7.1.193]
C0638_14590: glucose PTS system EIICBA or EIICB component [K20118; EC 2.7.1.199]
C0638_14595: phosphocarrier protein HPr [K02784]
ptsP (C0638_14600): phosphoenolpyruvate--protein phosphotransferase [K08483; EC 2.7.3.9]
C0638_14625: mannitol PTS system EIICBA or EIICB component [K02800; EC 2.7.1.197]
C0638_14635: mannitol PTS system EIIA component [K02798; EC 2.7.1.197]
C0638_15005: ascorbate PTS system EIIC component [K03475]
C0638_15485: beta-glucoside PTS system EIICBA component [K02757; EC 2.7.1.-]
C0638_17400: glucose PTS system EIICBA or EIICB component [K20118; EC 2.7.1.199]
ptsP (C0638_17405): phosphoenolpyruvate--protein phosphotransferase [K08483; EC 2.7.3.9]
C0638_17480: phosphocarrier protein HPr [K02784]
C0638_24620: beta-glucoside PTS system EIICBA component [K02757; EC 2.7.1.-]
C0638_24645: fructose PTS system EIIBC or EIIC component [K02770; EC 2.7.1.202]
pfkB (C0638_24650): 1-phosphofructokinase [K00882; EC 2.7.1.56]

[Compounds on the reference map, across all species]
Pyruvate; D-Glucose; Ascorbate; Phosphoenolpyruvate; Sucrose; D-Glucose 6-phosphate; D-Fructose; D-Galactose; N-Acetyl-D-glucosamine; D-Mannose; Cellobiose; Maltose; Lactose; D-Mannose 6-phosphate; D-Glucosamine; D-Glucosamine 6-phosphate; D-Fructose 1,6-bisphosphate; N-Acetyl-D-glucosamine 6-phosphate; Mannitol; D-Mannitol 1-phosphate; alpha,alpha'-Trehalose 6-phosphate; Nitrogen; D-Sorbitol; alpha,alpha-Trehalose; D-Fructose 1-phosphate; Sorbitol 6-phosphate; D-Galactose 6-phosphate; N-Acetyl-D-galactosamine; Salicin; Sorbose; Chitobiose; Galactitol; D-Glucoside; D-Galactosamine; N-Acetylmuramate; Sorbose 1-phosphate; Maltose 6'-phosphate; 2-Amino-2-deoxy-D-gluconate; 6-Phospho-beta-D-glucosyl-(1,4)-D-glucose; Lactose 6'-phosphate; Arbutin; Arbutin 6-phosphate; Salicin 6-phosphate; Galactitol 1-phosphate; N-Acetyl-D-galactosamine 6-phosphate; D-Galactosamine 6-phosphate; 2-O-(alpha-D-Mannosyl)-D-glycerate; L-Ascorbate 6-phosphate; Fructoselysine; Fructoselysine 6-phosphate; Sucrose 6-phosphate; N-Acetylmuramic acid 6-phosphate; 2-O-(6-Phospho-alpha-mannosyl)-D-glycerate; D-Glucosaminate-6-phosphate; Glucoselysine; Glucoselysine-6-phosphate; N,N'-Diacetylchitobiose 6'-phosphate

[Related pathways]
Fructose and mannose metabolism
